SRR9220617.asm1 (Gibbons-Lab/2021_microbiome_course_data): Galactose metabolism
Organism: an organism or community that the file does not name
3 reactions and 2 genes.
The model file names no subsystems; reactions are grouped by the subsystem or pathway that their identifiers have in BiGG, VMH, KEGG or MetaCyc, so a group may be only a fragment of its pathway.

1. CT6PT
   CTP + D-Tagatose 6-phosphate -> CDP + H+ + D-Tagatose 1,6-biphosphate  (cytosol)
   Genes: k141_87_83

2. Galactose 1 phosphate uridylyltransferase, EC 2.7.7.10, 2.7.7.64
   Alpha-D-Galactose 1-phosphate + H+ + UTP <-> Diphosphate + UDPgalactose  (cytosol)
   Genes: k141_98_48

3. UT6PT
   D-Tagatose 6-phosphate + UTP -> H+ + D-Tagatose 1,6-biphosphate + UDP  (cytosol)
   Genes: k141_87_83